modelSbo (franciscozorrilla/Chalmers-iGEM2018): Fatty acid degradation
Organism: an organism or community that the file does not name
91 reactions and 22 genes.

- 3-oxooctadecanoyl-CoA + CoA => acetyl-CoA + palmitoyl-CoA in the peroxisome. acetyl-CoA C-acyltransferase (palmitoyl-CoA) (EC 2.3.1.16), encoded by KQC43355.1. Included by getModelFromHomology
- oxygen + palmitoyl-CoA => hexadec-2-enoyl-CoA + hydrogen peroxide in the peroxisome. acyl-CoA oxidase (hexadecanoyl-CoA) (EC 1.3.3.6), encoded by KQC44054.1. Included by getModelFromHomology
- ATP + CoA + palmitate <=> AMP + diphosphate + palmitoyl-CoA in the peroxisome. fatty-acid--CoA ligase (hexadecanoate) (EC 6.2.1.3), encoded by KQC44326.1. Included by getModelFromHomology
- 3-oxohexacosanoyl-CoA + CoA => acetyl-CoA + tetracosanoyl-CoA in the peroxisome. acetyl-CoA C-acyltransferase (tetracosanoyl-CoA) (EC 2.3.1.16), encoded by KQC43355.1. Included by getModelFromHomology
- oxygen + tetracosanoyl-CoA => hydrogen peroxide + trans-tetracos-2-enoyl-CoA in the peroxisome. acyl-CoA oxidase (tetracosanoyl-CoA) (EC 1.3.3.6), encoded by KQC44054.1. Included by getModelFromHomology
- 3-oxopalmitoyl-CoA + CoA => acetyl-CoA + myristoyl-CoA in the peroxisome. acetyl-CoA C-acyltransferase (myristoyl-CoA) (EC 2.3.1.16), encoded by KQC43355.1. Included by getModelFromHomology
- myristoyl-CoA + oxygen => hydrogen peroxide + trans-tetradec-2-enoyl-CoA in the peroxisome. acyl-CoA oxidase (tetradecanoyl-CoA) (EC 1.3.3.6), encoded by KQC44054.1. Included by getModelFromHomology
- ATP + CoA + myristate <=> AMP + diphosphate + myristoyl-CoA in the peroxisome. fatty-acid--CoA ligase (tetradecanoate) (EC 6.2.1.3), encoded by KQC44326.1. Included by getModelFromHomology
- 2 acetyl-CoA => acetoacetyl-CoA + CoA in the cytoplasm. acetyl-CoA C-acetyltransferase (EC 2.3.1.9), encoded by KQC40596.1. Included by getModelFromHomology
- 2 acetyl-CoA => acetoacetyl-CoA + CoA in the mitochondrion. acetyl-CoA C-acetyltransferase (EC 2.3.1.9), encoded by KQC40596.1. Included by getModelFromHomology
- 3-oxotetradecanoyl-CoA + CoA => acetyl-CoA + lauroyl-CoA in the peroxisome. acetyl-CoA C-acyltransferase (lauroyl-CoA) (EC 2.3.1.16), encoded by KQC43355.1. Included by getModelFromHomology
- lauroyl-CoA + oxygen => hydrogen peroxide + trans-dodec-2-enoyl-CoA in the peroxisome. acyl-CoA oxidase (dodecanoyl-CoA) (EC 1.3.3.6), encoded by KQC44054.1. Included by getModelFromHomology
- ATP + CoA + laurate <=> AMP + diphosphate + lauroyl-CoA in the peroxisome. fatty-acid--CoA ligase (dodecanoate) (EC 6.2.1.3), encoded by KQC44326.1. Included by getModelFromHomology
- 3-oxodecanoyl-CoA + CoA => acetyl-CoA + octanoyl-CoA in the peroxisome. acetyl-CoA C-acyltransferase (octanoyl-CoA) (EC 2.3.1.16), encoded by KQC43355.1. Included by getModelFromHomology
- ATP + CoA + octanoate <=> AMP + diphosphate + octanoyl-CoA in the peroxisome. fatty-acid--CoA ligase (octanoate) (EC 6.2.1.3), encoded by KQC44326.1. Included by getModelFromHomology
- octanoyl-CoA + oxygen => hydrogen peroxide + trans-oct-2-enoyl-CoA in the peroxisome. acyl-CoA oxidase (octanoyl-CoA) (EC 1.3.3.6), encoded by KQC44054.1. Included by getModelFromHomology
- 3-oxolauroyl-CoA + CoA => acetyl-CoA + decanoyl-CoA in the peroxisome. acetyl-CoA C-acyltransferase (decanoyl-CoA) (EC 2.3.1.16), encoded by KQC43355.1. Included by getModelFromHomology
- decanoyl-CoA + oxygen => hydrogen peroxide + trans-dec-2-enoyl-CoA in the peroxisome. acyl-CoA oxidase (decanoyl-CoA) (EC 1.3.3.6), encoded by KQC44054.1. Included by getModelFromHomology
- ATP + CoA + decanoate <=> AMP + decanoyl-CoA + diphosphate in the peroxisome. fatty-acid--CoA ligase (decanoate) (EC 6.2.1.3), encoded by KQC44326.1. Included by getModelFromHomology
- hexacosanoyl-CoA + oxygen => hydrogen peroxide + trans-hexacos-2-enoyl-CoA in the peroxisome. acyl-CoA oxidase (hexacosanoyl-CoA) (EC 1.3.3.6), encoded by KQC44054.1. Included by getModelFromHomology
- acetaldehyde + H+ + NADH => ethanol + NAD in the mitochondrion. mitochondrial alcohol dehydrogenase (EC 1.1.1.1), encoded by KQC41216.1 or KQC41839.1 or KQC42048.1 or KQC44098.1 or KQC45551.1. Included by getModelFromHomology
- 2-methylbutanal + H+ + NADH => 2-methylbutanol + NAD in the cytoplasm. aldehyde dehydrogenase (2-methylbutanol, NAD) (EC 1.1.1.-, 1.1.1.1, 1.1.1.284), encoded by KQC41216.1 or KQC41839.1 or KQC42048.1 or KQC45115.1 or KQC45551.1. Included by getModelFromHomology
- 2-methylbutanal + H+ + NADH => 2-methylbutanol + NAD in the mitochondrion. aldehyde dehydrogenase (2-methylbutanol, NAD) (EC 1.1.1.1), encoded by KQC41216.1 or KQC41839.1 or KQC42048.1 or KQC44098.1 or KQC45551.1. Included by getModelFromHomology
- H+ + NADH + phenylacetaldehyde => 2-phenylethanol + NAD in the cytoplasm. aldehyde dehydrogenase (2-phenylethanol, NAD) (EC 1.1.1.-, 1.1.1.1, 1.1.1.284), encoded by KQC41216.1 or KQC41839.1 or KQC42048.1 or KQC45115.1 or KQC45551.1. Included by getModelFromHomology
- H+ + NADH + phenylacetaldehyde => 2-phenylethanol + NAD in the mitochondrion. aldehyde dehydrogenase (2-phenylethanol, NAD) (EC 1.1.1.1), encoded by KQC41216.1 or KQC41839.1 or KQC42048.1 or KQC44098.1 or KQC45551.1. Included by getModelFromHomology
- acetaldehyde + H2O + NAD => acetate + 2 H+ + NADH in the mitochondrion. aldehyde dehydrogenase (acetylaldehyde, NAD) (EC 1.2.1.5), encoded by KQC40567.1 or KQC40810.1 or KQC41919.1 or KQC41920.1 or KQC44387.1. Included by getModelFromHomology
- acetaldehyde + H2O + NADP(+) => acetate + 2 H+ + NADPH in the mitochondrion. aldehyde dehydrogenase (acetylaldehyde, NADP) (EC 1.2.1.5), encoded by KQC40567.1 or KQC40810.1 or KQC41919.1 or KQC41920.1 or KQC44387.1. Included by getModelFromHomology
- H2O + indol-3-ylacetaldehyde + NAD => 2 H+ + indole-3-acetate + NADH in the mitochondrion. aldehyde dehydrogenase (indole-3-acetaldehyde, NAD) (EC 1.2.1.5), encoded by KQC40567.1 or KQC40810.1 or KQC41919.1 or KQC41920.1 or KQC44387.1. Included by getModelFromHomology
- H2O + indol-3-ylacetaldehyde + NADP(+) => 2 H+ + indole-3-acetate + NADPH in the mitochondrion. aldehyde dehydrogenase (indole-3-acetaldehyde, NADP) (EC 1.2.1.5), encoded by KQC40567.1 or KQC40810.1 or KQC41919.1 or KQC41920.1 or KQC44387.1. Included by getModelFromHomology
- 3-methylbutanal + H+ + NADH => isoamylol + NAD in the cytoplasm. aldehyde dehydrogenase (isoamyl alcohol, NAD) (EC 1.1.1.-, 1.1.1.1, 1.1.1.284), encoded by KQC41216.1 or KQC41839.1 or KQC42048.1 or KQC45115.1 or KQC45551.1. Included by getModelFromHomology
- 3-methylbutanal + H+ + NADH => isoamylol + NAD in the mitochondrion. aldehyde dehydrogenase (isoamyl alcohol, NAD) (EC 1.1.1.1), encoded by KQC41216.1 or KQC41839.1 or KQC42048.1 or KQC44098.1 or KQC45551.1. Included by getModelFromHomology
- H+ + isobutyraldehyde + NADH => isobutanol + NAD in the cytoplasm. aldehyde dehydrogenase (isobutyl alcohol, NAD) (EC 1.1.1.-, 1.1.1.1, 1.1.1.284), encoded by KQC41216.1 or KQC41839.1 or KQC42048.1 or KQC45115.1 or KQC45551.1. Included by getModelFromHomology
- H+ + isobutyraldehyde + NADH => isobutanol + NAD in the mitochondrion. aldehyde dehydrogenase (isobutyl alcohol, NAD) (EC 1.1.1.1), encoded by KQC41216.1 or KQC41839.1 or KQC42048.1 or KQC44098.1 or KQC45551.1. Included by getModelFromHomology
- H+ + indol-3-ylacetaldehyde + NADH => NAD + tryptophol in the cytoplasm. aldehyde dehydrogenase (tryptophol, NAD) (EC 1.1.1.-, 1.1.1.1, 1.1.1.284), encoded by KQC41216.1 or KQC41839.1 or KQC42048.1 or KQC45115.1 or KQC45551.1. Included by getModelFromHomology
- H+ + indol-3-ylacetaldehyde + NADH => NAD + tryptophol in the mitochondrion. aldehyde dehydrogenase (tryptophol, NAD) (EC 1.1.1.1), encoded by KQC41216.1 or KQC41839.1 or KQC42048.1 or KQC44098.1 or KQC45551.1. Included by getModelFromHomology
- 4-aminobutanal + H2O + NAD => gamma-aminobutyrate + 2 H+ + NADH in the mitochondrion. Aminobutyraldehyde dehydrogenase (EC 1.2.1.5), encoded by KQC40567.1 or KQC40810.1 or KQC41919.1 or KQC41920.1 or KQC44387.1. Included by getModelFromHomology
- formaldehyde + glutathione + NAD => H+ + NADH + S-formylglutathione in the cytoplasm. formaldehyde dehydrogenase (EC 1.1.1.-, 1.1.1.1, 1.1.1.284), encoded by KQC45115.1. Included by getModelFromHomology
- H+ + 2 N-formyl-L-tyrosine + NADPH => N,N'-diformyldityrosine + NADP(+) in the cytoplasm. N-formyltyrosine oxidase (EC 1.14.14.-), encoded by KQC44599.1 and KQC44598.1. Included by getModelFromHomology
- acetaldehyde + H2O + NADP(+) => acetate + 2 H+ + NADPH in the cytoplasm. aldehyde dehydrogenase (acetaldehyde, NADP) (EC 1.2.1.4), encoded by KQC40567.1 or KQC40810.1 or KQC41919.1 or KQC41920.1 or KQC44387.1. Included by getModelFromHomology
- H2O + indol-3-ylacetaldehyde + NADP(+) => 2 H+ + indole-3-acetate + NADPH in the cytoplasm. aldehyde dehydrogenase (indole-3-acetaldehyde, NADP) (EC 1.2.1.4), encoded by KQC40567.1 or KQC40810.1 or KQC41919.1 or KQC41920.1 or KQC44387.1. Included by getModelFromHomology
- cerotic acid + phytosphingosine => ceramide-2 (C26) in the endoplasmic reticulum. phytoceramidase (EC 1.14.14.-), encoded by KQC44599.1. Included by getModelFromHomology
- CoA + ATP + laurate <=> lauroyl-CoA + AMP + diphosphate in the endoplasmic reticulum membrane. fatty-acid--CoA ligase (dodecanoate), ER membrane (EC 6.2.1.3), encoded by KQC40859.1 or KQC41996.1 or KQC43218.1. Included by getModelFromHomology
- CoA + ATP + myristate <=> myristoyl-CoA + AMP + diphosphate in the endoplasmic reticulum membrane. fatty-acid--CoA ligase (tetradecanoate), ER membrane (EC 6.2.1.3), encoded by KQC40859.1 or KQC41996.1 or KQC43218.1. Included by getModelFromHomology
- CoA + ATP + palmitate <=> palmitoyl-CoA + AMP + diphosphate in the endoplasmic reticulum membrane. fatty-acid--CoA ligase (hexadecanoate), ER membrane (EC 6.2.1.3), encoded by KQC40859.1 or KQC41996.1 or KQC43218.1. Included by getModelFromHomology
- CoA + ATP + palmitoleate <=> palmitoleoyl-CoA(4-) + AMP + diphosphate in the endoplasmic reticulum membrane. fatty-acid--CoA ligase (hexadecenoate), ER membrane (EC 6.2.1.3), encoded by KQC40859.1 or KQC41996.1 or KQC43218.1. Included by getModelFromHomology
- CoA + ATP + stearate <=> stearoyl-CoA + AMP + diphosphate in the endoplasmic reticulum membrane. fatty-acid--CoA ligase (octadecanoate), ER membrane (EC 6.2.1.3), encoded by KQC40859.1 or KQC41996.1 or KQC43218.1. Included by getModelFromHomology
- CoA + ATP + oleate <=> oleoyl-CoA + AMP + diphosphate in the endoplasmic reticulum membrane. fatty-acid--CoA ligase (octadecenoate), ER membrane (EC 6.2.1.3), encoded by KQC40859.1 or KQC41996.1 or KQC43218.1. Included by getModelFromHomology
- CoA + ATP + laurate <=> diphosphate + AMP + lauroyl-CoA in the lipid particle. fatty-acid--CoA ligase (dodecanoate), lipid particle (EC 6.2.1.3), encoded by KQC40859.1 or KQC41996.1 or KQC43218.1. Included by getModelFromHomology
- CoA + ATP + myristate <=> diphosphate + AMP + myristoyl-CoA in the lipid particle. fatty-acid--CoA ligase (tetradecanoate), lipid particle (EC 6.2.1.3), encoded by KQC40859.1 or KQC41996.1 or KQC43218.1. Included by getModelFromHomology
- CoA + ATP + palmitate <=> diphosphate + AMP + palmitoyl-CoA in the lipid particle. fatty-acid--CoA ligase (hexadecanoate), lipid particle (EC 6.2.1.3), encoded by KQC40859.1 or KQC41996.1 or KQC43218.1. Included by getModelFromHomology
- CoA + ATP + palmitoleate <=> diphosphate + AMP + palmitoleoyl-CoA(4-) in the lipid particle. fatty-acid--CoA ligase (hexadecenoate), lipid particle (EC 6.2.1.3), encoded by KQC40859.1 or KQC41996.1 or KQC43218.1. Included by getModelFromHomology
- CoA + ATP + stearate <=> diphosphate + AMP + stearoyl-CoA in the lipid particle. fatty-acid--CoA ligase (octadecanoate), lipid particle (EC 6.2.1.3), encoded by KQC40859.1 or KQC41996.1 or KQC43218.1. Included by getModelFromHomology
- CoA + ATP + oleate <=> diphosphate + AMP + oleoyl-CoA in the lipid particle. fatty-acid--CoA ligase (octadecenoate), lipid particle (EC 6.2.1.3), encoded by KQC40859.1 or KQC41996.1 or KQC43218.1. Included by getModelFromHomology
- ATP + CoA + palmitoleate <=> AMP + diphosphate + palmitoleoyl-CoA(4-) in the peroxisome. fatty-acid--CoA ligase (hexadecenoate), peroxisome (EC 6.2.1.3), encoded by KQC44326.1. Included by getModelFromHomology
- oxygen + palmitoleoyl-CoA(4-) => hydrogen peroxide + trans-2,cis-9-hexadecadienoyl-CoA in the peroxisome. acyl-CoA oxidase (palmitoleoyl-CoA) (EC 1.3.3.6), encoded by KQC44054.1. Included by getModelFromHomology
- ATP + CoA + stearate <=> AMP + diphosphate + stearoyl-CoA in the peroxisome. fatty-acid--CoA ligase (octadecanoate), peroxisome (EC 6.2.1.3), encoded by KQC44326.1. Included by getModelFromHomology
- oxygen + stearoyl-CoA => hydrogen peroxide + trans-octadec-2-enoyl-CoA in the peroxisome. acyl-CoA oxidase (octadecanoyl-CoA) (EC 1.3.3.6), encoded by KQC44054.1. Included by getModelFromHomology
- ATP + CoA + oleate <=> AMP + diphosphate + oleoyl-CoA in the peroxisome. fatty-acid--CoA ligase (octadecenoate), peroxisome (EC 6.2.1.3), encoded by KQC44326.1. Included by getModelFromHomology
- oleoyl-CoA + oxygen => hydrogen peroxide + trans-2,cis-9-octadecadienoyl-CoA in the peroxisome. acyl-CoA oxidase (oleoyl-CoA) (EC 1.3.3.6), encoded by KQC44054.1. Included by getModelFromHomology
- ATP + CoA + arachidate <=> AMP + diphosphate + icosanoyl-CoA in the cell envelope. fatty-acid--CoA ligase (arachidate), cell envelope (EC 6.2.1.3), encoded by KQC40859.1 or KQC41996.1 or KQC43218.1. Included by getModelFromHomology
- ATP + CoA + behenate <=> AMP + diphosphate + docosanoyl-CoA in the cell envelope. fatty-acid--CoA ligase (behenate), cell envelope (EC 6.2.1.3), encoded by KQC40859.1 or KQC41996.1 or KQC43218.1. Included by getModelFromHomology
- ATP + CoA + lignoceric acid <=> AMP + diphosphate + tetracosanoyl-CoA in the cell envelope. fatty-acid--CoA ligase (lignoceric acid), cell envelope (EC 6.2.1.3), encoded by KQC40859.1 or KQC41996.1 or KQC43218.1. Included by getModelFromHomology
- ATP + CoA + cerotic acid <=> AMP + diphosphate + hexacosanoyl-CoA in the cell envelope. fatty-acid--CoA ligase (cerotic acid), cell envelope (EC 6.2.1.3), encoded by KQC40859.1 or KQC41996.1 or KQC43218.1. Included by getModelFromHomology
- CoA + acetoacetyl-CoA => 2 acetyl-CoA in the peroxisome. acetyl-CoA C-acyltransferase (acetyl-CoA) (EC 2.3.1.16), encoded by KQC43355.1. Included by getModelFromHomology
- CoA + 3-oxohexanoyl-CoA => acetyl-CoA + butanoyl-CoA in the peroxisome. acetyl-CoA C-acyltransferase (butanoyl-CoA) (EC 2.3.1.16), encoded by KQC43355.1. Included by getModelFromHomology
- oxygen + butanoyl-CoA => hydrogen peroxide + but-2-enoyl-CoA in the peroxisome. acyl-CoA oxidase (butanoyl-CoA) (EC 1.3.3.6), encoded by KQC44054.1. Included by getModelFromHomology
- CoA + 3-oxooctanoyl-CoA => acetyl-CoA + hexanoyl-CoA in the peroxisome. acetyl-CoA C-acyltransferase (hexanoyl-CoA) (EC 2.3.1.16), encoded by KQC43355.1. Included by getModelFromHomology
- oxygen + hexanoyl-CoA => hydrogen peroxide + trans-hex-2-enoyl-CoA in the peroxisome. acyl-CoA oxidase (hexanoyl-CoA) (EC 1.3.3.6), encoded by KQC44054.1. Included by getModelFromHomology
- CoA + 3-oxoicosanoyl-CoA => acetyl-CoA + stearoyl-CoA in the peroxisome. acetyl-CoA C-acyltransferase (stearoyl-CoA) (EC 2.3.1.16), encoded by KQC43355.1. Included by getModelFromHomology
- CoA + 3-oxodocosanoyl-CoA => acetyl-CoA + icosanoyl-CoA in the peroxisome. acetyl-CoA C-acyltransferase (icosanoyl-CoA) (EC 2.3.1.16), encoded by KQC43355.1. Included by getModelFromHomology
- oxygen + icosanoyl-CoA => hydrogen peroxide + trans-icos-2-enoyl-CoA in the peroxisome. acyl-CoA oxidase (icosanoyl-CoA) (EC 1.3.3.6), encoded by KQC44054.1. Included by getModelFromHomology
- CoA + 3-oxotetracosanoyl-CoA => acetyl-CoA + docosanoyl-CoA in the peroxisome. acetyl-CoA C-acyltransferase (docosanoyl-CoA) (EC 2.3.1.16), encoded by KQC43355.1. Included by getModelFromHomology
- oxygen + docosanoyl-CoA => hydrogen peroxide + trans-docos-2-enoyl-CoA in the peroxisome. acyl-CoA oxidase (docosanoyl-CoA) (EC 1.3.3.6), encoded by KQC44054.1. Included by getModelFromHomology
- CoA + 3-oxo-cis-hexadec-9-enoyl-CoA => acetyl-CoA + cis-tetradec-7-enoyl-CoA in the peroxisome. acetyl-CoA C-acyltransferase (cis-tetradec-7-enoyl-CoA) (EC 2.3.1.16), encoded by KQC43355.1. Included by getModelFromHomology
- oxygen + cis-tetradec-7-enoyl-CoA => hydrogen peroxide + trans-2,cis-7-tetradecadienoyl-CoA in the peroxisome. acyl-CoA oxidase (cis-tetradec-7-enoyl-CoA) (EC 1.3.3.6), encoded by KQC44054.1. Included by getModelFromHomology
- CoA + 3-oxo-cis-tetradec-7-enoyl-CoA => acetyl-CoA + cis-dodec-5-enoyl-CoA in the peroxisome. acetyl-CoA C-acyltransferase (cis-dodec-5-enoyl-CoA) (EC 2.3.1.16), encoded by KQC43355.1. Included by getModelFromHomology
- oxygen + cis-dodec-5-enoyl-CoA => hydrogen peroxide + trans-2,cis-5-dodecadienoyl-CoA in the peroxisome. acyl-CoA oxidase (cis-dodec-5-enoyl-CoA) (EC 1.3.3.6), encoded by KQC44054.1. Included by getModelFromHomology
- trans-2,cis-5-dodecadienoyl-CoA => trans-3,cis-5-dodecadienoyl-CoA in the peroxisome. delta3,delta2-enoyl-CoA isomerase (trans-2,cis-5-dodecadienoyl-CoA) (EC 5.3.3.8), encoded by KQC40980.1 or KQC42371.1. Included by getModelFromHomology
- CoA + 3-oxo-cis-dodec-5-enoyl-CoA => acetyl-CoA + cis-dec-3-enoyl-CoA in the peroxisome. acetyl-CoA C-acyltransferase (cis-dec-3-enoyl-CoA) (EC 2.3.1.16), encoded by KQC43355.1. Included by getModelFromHomology
- cis-dec-3-enoyl-CoA => trans-dec-2-enoyl-CoA in the peroxisome. delta3,delta2-enoyl-CoA isomerase (cis-dec-3-enoyl-CoA) (EC 5.3.3.8), encoded by KQC40980.1 or KQC42371.1. Included by getModelFromHomology
- CoA + 3-oxo-cis-octadec-9-enoyl-CoA => acetyl-CoA + cis-hexadec-7-enoyl-CoA in the peroxisome. acetyl-CoA C-acyltransferase (cis-hexadec-7-enoyl-CoA) (EC 2.3.1.16), encoded by KQC43355.1. Included by getModelFromHomology
- oxygen + cis-hexadec-7-enoyl-CoA => hydrogen peroxide + trans-2,cis-7-hexadecadienoyl-CoA in the peroxisome. acyl-CoA oxidase (cis-hexadec-7-enoyl-CoA) (EC 1.3.3.6), encoded by KQC44054.1. Included by getModelFromHomology
- CoA + 3-oxo-cis-hexadec-7-enoyl-CoA => acetyl-CoA + cis-tetradec-5-enoyl-CoA in the peroxisome. acetyl-CoA C-acyltransferase (cis-tetradec-5-enoyl-CoA) (EC 2.3.1.16), encoded by KQC43355.1. Included by getModelFromHomology
- oxygen + cis-tetradec-5-enoyl-CoA => hydrogen peroxide + trans-2,cis-5-tetradecadienoyl-CoA in the peroxisome. acyl-CoA oxidase (cis-tetradec-5-enoyl-CoA) (EC 1.3.3.6), encoded by KQC44054.1. Included by getModelFromHomology
- trans-2,cis-5-tetradecadienoyl-CoA => trans-3,cis-5-tetradecadienoyl-CoA in the peroxisome. delta3,delta2-enoyl-CoA isomerase (trans-2,cis-5-tetradecadienoyl-CoA) (EC 5.3.3.8), encoded by KQC40980.1 or KQC42371.1. Included by getModelFromHomology
- CoA + 3-oxo-cis-tetradec-5-enoyl-CoA => acetyl-CoA + cis-dodec-3-enoyl-CoA in the peroxisome. acetyl-CoA C-acyltransferase (cis-dodec-3-enoyl-CoA) (EC 2.3.1.16), encoded by KQC43355.1. Included by getModelFromHomology
- cis-dodec-3-enoyl-CoA => trans-dodec-2-enoyl-CoA in the peroxisome. delta3,delta2-enoyl-CoA isomerase (cis-dodec-3-enoyl-CoA) (EC 5.3.3.8), encoded by KQC40980.1 or KQC42371.1. Included by getModelFromHomology
- trans-dodec-3-enoyl-CoA => trans-dodec-2-enoyl-CoA in the peroxisome. delta3,delta2-enoyl-CoA isomerase (trans-dodec-3-enoyl-CoA) (EC 5.3.3.8), encoded by KQC40980.1 or KQC42371.1. Included by getModelFromHomology
- trans-tetradec-3-enoyl-CoA => trans-tetradec-2-enoyl-CoA in the peroxisome. delta3,delta2-enoyl-CoA isomerase (trans-tetradec-3-enoyl-CoA) (EC 5.3.3.8), encoded by KQC40980.1 or KQC42371.1. Included by getModelFromHomology
- ethanol + NAD => acetaldehyde + H+ + NADH in the cytoplasm. alcohol dehydrogenase (ethanol to acetaldehyde) (EC 1.1.1.1), encoded by KQC41216.1 or KQC41839.1 or KQC42048.1 or KQC45551.1. Included by getModelFromHomology
- acetaldehyde + H+ + NADH => ethanol + NAD in the cytoplasm. alcohol dehydrogenase, (acetaldehyde to ethanol) (EC 1.1.1.1), encoded by KQC41216.1 or KQC41839.1 or KQC42048.1 or KQC45551.1. Included by getModelFromHomology

Genes: KQC43355.1, KQC40596.1, KQC44054.1, KQC41216.1, KQC41839.1, KQC42048.1, KQC45551.1, KQC44098.1, KQC45115.1, KQC40567.1, KQC40810.1, KQC41919.1, KQC41920.1, KQC44387.1, KQC44326.1, KQC44599.1, KQC44598.1, KQC40859.1, KQC41996.1, KQC43218.1, KQC40980.1, KQC42371.1